Path2Models BMID000000142780: Glyoxylate and dicarboxylate metabolism
Organism: Fibrella aestuarina BUZ 2
20 reactions and 26 genes.
The model assigns no subsystems; reactions are grouped by the KEGG pathway of their KEGG reaction, so a group may be only a fragment of its pathway. Arrows are two-way because the pipeline did not curate directions.

1. isocitrate hydro-lyase (cis-aconitate-forming) (MNXR30609_i), EC 4.2.1.3
   H2O + cis-aconitate(3-) <-> isocitrate(3-)  (intracellular)
   Genes: FAES_2686

2. citrate hydro-lyase (cis-aconitate-forming) (MNXR443_i), EC 4.2.1.3, 4.2.1.4
   H2O + cis-aconitate(3-) <-> citrate  (intracellular)
   Genes: FAES_2686

3. acetyl-CoA:oxaloacetate C-acetyltransferase (thioester-hydrolysing) (MNXR1298_i), EC 2.3.3.1, 2.3.3.3, 4.1.3.7
   H2O + acetyl-CoA(4-) + oxaloacetate <-> H(+) + CoA + citrate  (intracellular)
   Genes: FAES_0822

4. Acetyl-CoA:acetyl-CoA C-acetyltransferase (MNXR341_i), EC 2.3.1.16, 2.3.1.9
   CoA + acetoacetyl-CoA(4-) <-> 2 acetyl-CoA(4-)  (intracellular)
   Genes: FAES_1605 or FAES_3365

5. L-Glutamate:ammonia ligase (ADP-forming) (MNXR32767_i), EC 6.3.1.2
   H(+) + L-glutamine zwitterion + ADP + phosphate <-> NH4(+) + ATP + L-glutamate  (intracellular)
   Genes: FAES_2880 or FAES_3764 or FAES_3768

6. glycine synthase (MNXR2758_i), EC 1.4.4.2, 1.8.1.4, 2.1.2.10
   glycine + (6S)-5,6,7,8-tetrahydrofolate + NAD(+) <-> NADH(2-) + CO(2) + NH4(+) + (6R)-5,10-methylenetetrahydrofolate  (intracellular)
   Genes: FAES_4573 or FAES_0028

7. 5,10-Methylenetetrahydrofolate:glycine hydroxymethyltransferase (MNXR2619_i), EC 2.1.2.1
   (6R)-5,10-methylenetetrahydrofolate + H2O + glycine <-> L-serine + (6S)-5,6,7,8-tetrahydrofolate  (intracellular)
   Genes: FAES_1241 or FAES_0028

8. L-Serine:glyoxylate aminotransferase (MNXR5465_i), EC 2.6.1.45
   L-serine + glyoxylate <-> glycine + 3-hydroxypyruvate  (intracellular)
   Genes: FAES_1241

9. hydroxypyruvate aldose-ketose-isomerase (MNXR3014_i), EC 5.3.1.22
   3-hydroxypyruvate <-> 2-hydroxy-3-oxopropanoate  (intracellular)
   Genes: FAES_2551 or FAES_4288

10. 10-Formyltetrahydrofolate amidohydrolase (MNXR2317_i), EC 3.5.1.10
   H2O + 10-formyltetrahydrofolate(2-) <-> H(+) + formate + (6S)-5,6,7,8-tetrahydrofolate  (intracellular)
   Genes: FAES_1226

11. (S)-malate:NAD+ oxidoreductase (MNXR3464_i), EC 1.1.1.299, 1.1.1.37, 1.1.1.38
   H(+) + NADH(2-) + oxaloacetate <-> NAD(+) + (S)-malate  (intracellular)
   Genes: FAES_4618

12. ATP:(R)-glycerate 3-phosphotransferase (MNXR2756_i), EC 2.7.1.31
   H(+) + 3-phospho-D-glycerate + ADP <-> D-glycerate + ATP  (intracellular)
   Genes: FAES_3335

13. (R)-Methylmalonyl-CoA CoA-carbonylmutase (MNXR3604_i), EC 5.4.99.2
   succinyl-CoA(5-) <-> (R)-methylmalonyl-CoA(5-)  (intracellular)
   Genes: FAES_0665 or FAES_2675 or FAES_5495

14. Methylmalonyl-CoA epimerase (MNXR3601_i), EC 5.1.99.1
   (R)-methylmalonyl-CoA(5-) <-> (S)-methylmalonyl-CoA(5-)  (intracellular)
   Genes: FAES_5021

15. Propanoyl-CoA:carbon-dioxide ligase (ADP-forming) (MNXR4384_i), EC 6.4.1.3
   H(+) + (S)-methylmalonyl-CoA(5-) + ADP + phosphate <-> ATP + bicarbonate + propionyl-CoA(4-)  (intracellular)
   Genes: FAES_0687 or FAES_2546

16. 4-hydroxy-2-oxoglutarate glyoxylate-lyase (pyruvate-forming) (MNXR1487_i), EC 4.1.1.3, 4.1.2.14, 4.1.3.16
   pyruvate + glyoxylate <-> 4-hydroxy-2-oxoglutarate(2-)  (intracellular)
   Genes: FAES_2994

17. 2-Phosphoglycolate phosphohydrolase (MNXR4193_i), EC 3.1.3.18
   H2O + 2-phosphonatoglycolate(3-) <-> glycolate + phosphate  (intracellular)
   Genes: FAES_3760

18. (2S)-ethylmalonyl-CoA epimerase (MNXR61288_i), EC 5.1.99.1
   (2S)-ethylmalonyl-CoA <-> (S)-ethylmalonyl-CoA  (intracellular)
   Genes: FAES_5021

19. D-Ribulose 1,5-bisphosphate oxygenase (MNXR13127_i), EC 4.1.1.-, 4.1.1.39
   2 H(+) + 3-phospho-D-glycerate + 2-phosphonatoglycolate(3-) <-> D-ribulose 1,5-bisphosphate(4-) + dioxygen  (intracellular)
   Genes: FAES_4371 or FAES_5347

20. hydrogen-peroxide:hydrogen-peroxide oxidoreductase (MNXR1045_i), EC 1.11.1.21, 1.11.1.6
   2 H2O + dioxygen <-> 2 hydrogen peroxide  (intracellular)
   Genes: FAES_pFAES01001